Organism: Mus musculus
Category: Metabolite Pathway / Metabolic
Propagated by homology from PW016357

Description:
Phosphatidylethanolamines (PE) are a class of phospholipids that incorporate a phosphoric acid headgroup into a diacylglycerol backbone. They are the second most abundant phospholipid in eukaryotic cell membranes, and contrary to phosphatidylcholine, it is concentrated with phosphatidylserine in the cell membrane's inner leaflet. In the visualization, all enzymes that are dark green in colour are membrane-localized. The first pathway synthesizes phosphatidylethanolamine from ethanolamine via the Kennedy pathway. First, the cytosol-localized enzyme choline/ethanolamine kinase catalyzes the conversion of choline into phosphocholine. Second, choline-phosphate cytidylyltransferase, localized to the endoplasmic reticulum membrane, catalyzes the conversion of phosphocholine to CDP-choline. Last, choline/ethanolaminephosphotransferase catalyzes phosphatidylcholine biosynthesis from CDP-choline. It requires either magnesium or manganese ions as cofactors. Phosphatidylethanolamine is also synthesized from phosphatidylserine at the mitochondrial inner membrane by phosphatidylserine decarboxylase. Phosphatidylserine, itself, is synthesized using a base-exchange reaction with phosphatidylcholine. This reaction is catalyzed by phosphatidylserine synthase which is located in the endoplasmic reticulum membrane.

Steps:
1. PC(20:2(11Z,14Z)/22:5(4Z,7Z,10Z,13Z,16Z)) + L-Serine => PS(20:2(11Z,14Z)/22:5(4Z,7Z,10Z,13Z,16Z)) + Choline; catalysed by Phosphatidylserine synthase 1 (Ptdss1); EC 2.7.8.-
2. Transport: PS(20:2(11Z,14Z)/22:5(4Z,7Z,10Z,13Z,16Z)) [Endoplasmic Reticulum Membrane] => PS(20:2(11Z,14Z)/22:5(4Z,7Z,10Z,13Z,16Z)) [Mitochondrial Inner Membrane]
3. PS(20:2(11Z,14Z)/22:5(4Z,7Z,10Z,13Z,16Z)) => PE(20:2(11Z,14Z)/22:5(4Z,7Z,10Z,13Z,16Z)) + Carbon dioxide; catalysed by Phosphatidylserine decarboxylase proenzyme, mitochondrial (Pisd)
4. Transport: PE(20:2(11Z,14Z)/22:5(4Z,7Z,10Z,13Z,16Z)) [Endoplasmic Reticulum Membrane] => PE(20:2(11Z,14Z)/22:5(4Z,7Z,10Z,13Z,16Z)) [Mitochondrial Inner Membrane]
5. Ethanolamine + Adenosine triphosphate => Adenosine diphosphate + Hydrogen Ion + O-Phosphoethanolamine; catalysed by Choline kinase alpha (Chka); EC 2.7.1.82
6. Cytidine triphosphate + O-Phosphoethanolamine => CDP-Ethanolamine + Pyrophosphate; catalysed by Ethanolamine-phosphate cytidylyltransferase (Pcyt2); EC 2.7.7.14
7. DG(20:2(11Z,14Z)/22:5(4Z,7Z,10Z,13Z,16Z)/0:0) + CDP-Ethanolamine => Cytidine monophosphate + PE(20:2(11Z,14Z)/22:5(4Z,7Z,10Z,13Z,16Z)); catalysed by Choline/ethanolaminephosphotransferase 1 (Cept1)

Linked pathways:
Phosphatidylcholine Biosynthesis via PC(20:2(11Z,14Z)/22:5(4Z,7Z,10Z,13Z,16Z))

Proteins:
Phosphatidylserine synthase 1 (Ptdss1, Q99LH2); Ethanolamine-phosphate cytidylyltransferase (Pcyt2, Q922E4); Choline kinase alpha (Chka, O54804); Choline/ethanolaminephosphotransferase 1 (Cept1, Q8BGS7); Phosphatidylserine decarboxylase proenzyme, mitochondrial (Pisd, Q8BSF4)

Metabolites:
Adenosine diphosphate; Adenosine triphosphate; CDP-Ethanolamine; Carbon dioxide; Choline; Cytidine monophosphate; Cytidine triphosphate; DG(20:2(11Z,14Z)/22:5(4Z,7Z,10Z,13Z,16Z)/0:0); Ethanolamine; Hydrogen Ion; L-Serine; O-Phosphoethanolamine; PC(20:2(11Z,14Z)/22:5(4Z,7Z,10Z,13Z,16Z)); PE(20:2(11Z,14Z)/22:5(4Z,7Z,10Z,13Z,16Z)); PS(20:2(11Z,14Z)/22:5(4Z,7Z,10Z,13Z,16Z)); Pyrophosphate

References:
PMID 19468303, PMID 15489334, PMID 15161093, PMID 21183079, PMID 10432300, PMID 16141072, PMID 6862014

Pathway: Phosphatidylethanolamine Biosynthesis PE(20:2(11Z,14Z)/22:5(4Z,7Z,10Z,13Z,16Z)) (SMP0071610, PW072626)